Glycerophospholipid metabolism in Enterococcus faecalis 7430416 3
Subsystem of AGORA2 Enterococcus faecalis 7430416 3, a genome-scale metabolic model of Enterococcus faecalis 7430416 3, version 2.01. It holds 156 reactions and 21 genes.

1. 14-methyl-hexa-decanoyl-ACP[acyl-carrier-protein] transferase (AIHPDCOATA), EC 2.3.1.180
   14-methyl-hexa-decanoyl-ACP + CoA ⇌ acyl carrier protein + fa12coa,Anteiso-C17:0 CoA Anteisoheptadecanoyl-CoA  (cytosol)
   Genes: QA9_RS12780

2. 2-methylbutanoyl-CoA[acyl-carrier-protein] transferase (2MBCOATA), EC 2.3.1.180
   2-methylbutanoyl-CoA(4-) + acyl carrier protein ⇌ 2-methylbutanoyl-ACP,2-methylbutyryl-ACP + CoA  (cytosol)
   Genes: QA9_RS12780

3. 12-methyl-tetra-decanoyl-ACP[acyl-carrier-protein] transferase (AIPDCOATA), EC 2.3.1.180
   12-methyl-tetra-decanoyl-ACP + CoA ⇌ acyl carrier protein + fa4coa,Anteiso-C15:0 CoA Anteisopentadecanoyl-CoA  (cytosol)
   Genes: QA9_RS12780

4. 2-methylpropionyl-CoA[acyl-carrier-protein] transferase (IBCOATA), EC 2.3.1.180
   acyl carrier protein + isobutyryl-CoA(4-) ⇌ 2-methylpropionyl-ACP,isobutyryl-ACP + CoA  (cytosol)
   Genes: QA9_RS12780

5. 14-methyl-pentadecanoyl-ACP[acyl-carrier-protein] transferase (IHDCOATA), EC 2.3.1.180
   14-methyl-pentadecanoyl-ACP + CoA ⇌ acyl carrier protein + fa6coa,Iso-C16:0 CoA Isohexadecanoyl-CoA  (cytosol)
   Genes: QA9_RS12780

6. 15-methyl-hexa-decanoyl-ACP[acyl-carrier-protein] transferase (IHPDCOATA), EC 2.3.1.180
   15-methyl-hexa-decanoyl-ACP + CoA ⇌ acyl carrier protein + fa11coa, Iso-C17:0 CoA Isoheptadecanoyl-CoA  (cytosol)
   Genes: QA9_RS12780

7. 13-methyl-tetra-decanoyl-ACP[acyl-carrier-protein] transferase (IPDCOATA), EC 2.3.1.180
   13-methyl-tetra-decanoyl-ACP + CoA ⇌ acyl carrier protein + fa3coa,Iso-C15:0 CoA Isopentadecanoyl-CoA  (cytosol)
   Genes: QA9_RS12780

8. 12-methyl-tridecanoyl-ACP[acyl-carrier-protein] transferase (ITDCOATA), EC 2.3.1.180
   12-methyl-tridecanoyl-ACP + CoA ⇌ acyl carrier protein + fa1coa,Iso-C14:0 CoA Isotetradecanoyl-CoA  (cytosol)
   Genes: QA9_RS12780

9. 3-methylbutanoyl-CoA[acyl-carrier-protein] transferase (IVCOATA), EC 2.3.1.180
   acyl carrier protein + Isovaleryl-CoA ⇌ 3-methylbutanoyl-ACP,isovaleryl-ACP + CoA  (cytosol)
   Genes: QA9_RS12780

10. hexadecanoyl-ACP[acyl-carrier-protein] transferase (PMTCOATA), EC 2.3.1.180
   CoA + Palmitoyl-ACP (n-C16:0ACP) ⇌ acyl carrier protein + Palmitoyl-CoA (n-C16:0CoA)  (cytosol)
   Genes: QA9_RS12780

11. stearyl-ACP[acyl-carrier-protein] transferase (STCOATA), EC 2.3.1.180
   CoA + Octadecanoyl-ACP (n-C18:0ACP) ⇌ acyl carrier protein + Stearoyl-CoA (n-C18:0CoA)  (cytosol)
   Genes: QA9_RS12780

12. tetradecanoyl-ACP[acyl-carrier-protein] transferase (TDCOATA), EC 2.3.1.180
   CoA + Myristoyl-ACP (n-C14:0ACP) ⇌ acyl carrier protein + Tetradecanoyl-CoA (n-C14:0CoA)  (cytosol)
   Genes: QA9_RS12780

13. myristoyl-1-acylglycerol-3-phosphate O-acyltransferase (ACOAAGPAT140), EC 2.3.1.51
   1-tetradecanoyl-sn-glycerol 3-phosphate + Tetradecanoyl-CoA (n-C14:0CoA) → CoA + 1,2-ditetradecanoyl-sn-glycerol 3-phosphate  (cytosol)
   Genes: QA9_RS12155

14. CDP-diacylglycerol synthetase (n-C14:0) (DASYN140), EC 2.7.7.41
   CTP + H+ + 1,2-ditetradecanoyl-sn-glycerol 3-phosphate → CDP-1,2-ditetradecanoylglycerol + Diphosphate  (cytosol)
   Genes: QA9_RS11405

15. Phosphatidylglycerol synthase (n-C14:0) (PGSA140), EC 2.7.8.5
   CDP-1,2-ditetradecanoylglycerol + Glycerol 3-phosphate → CMP + H+ + Phosphatidylglycerophosphate (ditetradecanoyl, n-C14:0)  (cytosol)
   Genes: QA9_RS13945

16. stearoyl-1-acylglycerol-3-phosphate O-acyltransferase (ACOAAGPAT180), EC 2.3.1.51
   1-octadecanoyl-sn-glycerol 3-phosphate + Stearoyl-CoA (n-C18:0CoA) → CoA + 1,2-dioctadecanoyl-sn-glycerol 3-phosphate  (cytosol)
   Genes: QA9_RS12155

17. CDP-diacylglycerol synthetase (n-C18:0) (DASYN180), EC 2.7.7.41
   CTP + H+ + 1,2-dioctadecanoyl-sn-glycerol 3-phosphate → CDP-1,2-dioctadecanoylglycerol + Diphosphate  (cytosol)
   Genes: QA9_RS11405

18. Phosphatidylglycerol synthase (n-C18:0) (PGSA180), EC 2.7.8.5
   CDP-1,2-dioctadecanoylglycerol + Glycerol 3-phosphate → CMP + H+ + Phosphatidylglycerophosphate (dioctadecanoyl, n-C18:0)  (cytosol)
   Genes: QA9_RS13945

19. phosphatidylglycerol phosphate phosphatase (n-C18:0) (PGPP180), EC 3.1.3.27
   H2O + Phosphatidylglycerophosphate (dioctadecanoyl, n-C18:0) → Phosphatidylglycerol (dioctadecanoyl, n-C18:0) + phosphate  (cytosol)

20. stearoyl-cardiolipin synthase (CLPNS180), EC 2.7.8.-
   2 Phosphatidylglycerol (dioctadecanoyl, n-C18:0) ⇌ cardiolipin (tetraoctadecanoyl, n-C18:0) + Glycerol  (cytosol)
   Genes: QA9_RS17340 or QA9_RS06255

21. myristoyl-cardiolipin synthase (CLPNS140), EC 2.7.8.-
   2 Phosphatidylglycerol (ditetradecanoyl, n-C14:0) ⇌ cardiolipin (tetratetradecanoyl, n-C14:0) + Glycerol  (cytosol)
   Genes: QA9_RS06255 or QA9_RS17340

22. palmitoyl-cardiolipin synthase (CLPNS160), EC 2.7.8.-
   2 Phosphatidylglycerol (dihexadecanoyl, n-C16:0) ⇌ cardiolipin (tetrahexadecanoyl, n-C16:0) + Glycerol  (cytosol)
   Genes: QA9_RS06255 or QA9_RS17340

23. anteisopentadecanoyl-cardiolipin synthase (CLPNSAI15), EC 2.7.8.-
   2 Phosphatidylglycerol (12-methyl-tetradecanoyl, anteiso-C15) ⇌ cardiolipin (12-methyl-tetradecanoyl, anteiso-C15) + Glycerol  (cytosol)
   Genes: QA9_RS06255 or QA9_RS17340

24. anteisoheptadecanoyl-cardiolipin synthase (CLPNSAI17), EC 2.7.8.-
   2 Phosphatidylglycerol (14-methyl-hexadecanoyl, anteiso-C17) ⇌ cardiolipin (14-methyl-hexadecanoyl, anteiso-C17) + Glycerol  (cytosol)
   Genes: QA9_RS17340 or QA9_RS06255

25. isotetradecanoyl-cardiolipin synthase (CLPNSI14), EC 2.7.8.-
   2 Phosphatidylglycerol (12-methyltridecanoyl, iso-C14) ⇌ cardiolipin (12-methyl-tridecanoyl, iso-C14) + Glycerol  (cytosol)
   Genes: QA9_RS06255 or QA9_RS17340

26. isopentadecanoyl-cardiolipin synthase (CLPNSI15), EC 2.7.8.-
   2 Phosphatidylglycerol (13-methyltetradecanoyl, iso-C15) ⇌ cardiolipin (13-methyl-tetradecanoyl, iso-C15) + Glycerol  (cytosol)
   Genes: QA9_RS06255 or QA9_RS17340

27. isohexadecanoyl-cardiolipin synthase (CLPNSI16), EC 2.7.8.-
   2 Phosphatidylglycerol (14-methylpentadecanoyl, iso-C16) ⇌ cardiolipin (14-methyl-pentadecanoyl, iso-C16) + Glycerol  (cytosol)
   Genes: QA9_RS06255 or QA9_RS17340

28. isoheptadecanoyl-cardiolipin synthase (CLPNSI17), EC 2.7.8.-
   2 Phosphatidylglycerol (15-methyl-hexadecanoyl, iso-C17) ⇌ cardiolipin (15-methyl-hexadecanoyl, iso-C17) + Glycerol  (cytosol)
   Genes: QA9_RS06255 or QA9_RS17340

29. Glycerol dehydrogenase (GLYCDx), EC 1.1.1.6
   Glycerol + NAD+ → glycerone + H+ + NADH  (cytosol)
   Genes: QA9_RS07480 or QA9_RS13920 or QA9_RS16460

30. Glycerol Kinase (GLYK), EC 2.7.1.30
   ATP + Glycerol → ADP + Glycerol 3-phosphate + H+  (cytosol)
   Genes: QA9_RS09490

31. glycerol-3-phosphate acyltransferase (C12:0) (G3PAT120), EC 2.3.1.15
   Dodecanoyl-ACP (n-C12:0ACP) + Glycerol 3-phosphate → 1-acyl-sn-glycerol 3-phosphate(2-) + acyl carrier protein  (cytosol)
   Genes: unknown gene and QA9_RS13765

32. 1-tetradecanoyl-sn-glycerol 3-phosphate O-acyltransferase (n-C12:0) (AGPAT120), EC 2.3.1.51
   1-acyl-sn-glycerol 3-phosphate(2-) + Dodecanoyl-ACP (n-C12:0ACP) → acyl carrier protein + 1,2-didodecanoyl-sn-glycerol 3-phosphate  (cytosol)
   Genes: QA9_RS12155

33. CDP-diacylglycerol synthetase (n-C12:0) (DASYN120), EC 2.7.7.41
   CTP + H+ + 1,2-didodecanoyl-sn-glycerol 3-phosphate → CDP-1,2-didodecanoylglycerol + Diphosphate  (cytosol)
   Genes: QA9_RS11405

34. Phosphatidylglycerol synthase (n-C12:0) (PGSA120), EC 2.7.8.5
   CDP-1,2-didodecanoylglycerol + Glycerol 3-phosphate → CMP + H+ + Phosphatidylglycerophosphate (didodecanoyl, n-C12:0)  (cytosol)
   Genes: QA9_RS13945

35. Lysophospholipase L1 (2-acylglycerophosphotidate, n-C12:0) (LPLIPAL1A120), EC 3.1.1.5
   1-acyl-sn-glycerol 3-phosphate(2-) + H2O → laurate + Glycerol 3-phosphate + H+  (cytosol)
   Genes: QA9_RS04055

36. glycerol-3-phosphate acyltransferase (C14:0) (G3PAT140), EC 2.3.1.15
   Glycerol 3-phosphate + Myristoyl-ACP (n-C14:0ACP) → 1-tetradecanoyl-sn-glycerol 3-phosphate + acyl carrier protein  (cytosol)
   Genes: QA9_RS13765 and unknown gene

37. 1-tetradecanoyl-sn-glycerol 3-phosphate O-acyltransferase (n-C14:0) (AGPAT140), EC 2.3.1.51
   1-tetradecanoyl-sn-glycerol 3-phosphate + Myristoyl-ACP (n-C14:0ACP) → acyl carrier protein + 1,2-ditetradecanoyl-sn-glycerol 3-phosphate  (cytosol)
   Genes: QA9_RS12155

38. Lysophospholipase L1 (2-acylglycerophosphotidate, n-C14:0) (LPLIPAL1A140), EC 3.1.1.5
   1-tetradecanoyl-sn-glycerol 3-phosphate + H2O → Glycerol 3-phosphate + H+ + tetradecanoate (n-C14:0)  (cytosol)
   Genes: QA9_RS04055

39. glycerol-3-phosphate acyltransferase (C14:1) (G3PAT141), EC 2.3.1.15
   Glycerol 3-phosphate + cis-tetradec-7-enoyl-[acyl-carrier protein] (n-C14:1) → 1-tetradec-7-enoyl-sn-glycerol 3-phosphate + acyl carrier protein  (cytosol)
   Genes: QA9_RS13765 and unknown gene

40. 1-tetradec-7-enoyl-sn-glycerol 3-phosphate O-acyltransferase (n-C14:1) (AGPAT141), EC 2.3.1.51
   1-tetradec-7-enoyl-sn-glycerol 3-phosphate + cis-tetradec-7-enoyl-[acyl-carrier protein] (n-C14:1) → acyl carrier protein + 1,2-ditetradec-7-enoyl-sn-glycerol 3-phosphate  (cytosol)
   Genes: QA9_RS12155

41. CDP-diacylglycerol synthetase (n-C14:1) (DASYN141), EC 2.7.7.41
   CTP + H+ + 1,2-ditetradec-7-enoyl-sn-glycerol 3-phosphate → CDP-1,2-ditetradec-7-enoylglycerol + Diphosphate  (cytosol)
   Genes: QA9_RS11405

42. Phosphatidylglycerol synthase (n-C14:1) (PGSA141), EC 2.7.8.5
   CDP-1,2-ditetradec-7-enoylglycerol + Glycerol 3-phosphate → CMP + H+ + Phosphatidylglycerophosphate (ditetradec-7-enoyl, n-C14:1)  (cytosol)
   Genes: QA9_RS13945

43. Lysophospholipase L1 (2-acylglycerophosphotidate, n-C14:1) (LPLIPAL1A141), EC 3.1.1.5
   1-tetradec-7-enoyl-sn-glycerol 3-phosphate + H2O → Glycerol 3-phosphate + H+ + tetradecenoate (n-C14:1)  (cytosol)
   Genes: QA9_RS04055

44. glycerol-3-phosphate acyltransferase (C16:0) (G3PAT160), EC 2.3.1.15
   Glycerol 3-phosphate + Palmitoyl-ACP (n-C16:0ACP) → 1-hexadecanoyl-sn-glycerol 3-phosphate + acyl carrier protein  (cytosol)
   Genes: unknown gene and QA9_RS13765

45. palmitoyl-1-acylglycerol-3-phosphate O-acyltransferase (ACOAAGPAT160), EC 2.3.1.51
   1-hexadecanoyl-sn-glycerol 3-phosphate + Palmitoyl-CoA (n-C16:0CoA) → CoA + 1,2-dihexadecanoyl-sn-glycerol 3-phosphate  (cytosol)
   Genes: QA9_RS12155

46. CDP-diacylglycerol synthetase (n-C16:0) (DASYN160), EC 2.7.7.41
   CTP + H+ + 1,2-dihexadecanoyl-sn-glycerol 3-phosphate → CDP-1,2-dihexadecanoylglycerol + Diphosphate  (cytosol)
   Genes: QA9_RS11405

47. Phosphatidylglycerol synthase (n-C16:0) (PGSA160), EC 2.7.8.5
   CDP-1,2-dihexadecanoylglycerol + Glycerol 3-phosphate → CMP + H+ + Phosphatidylglycerophosphate (dihexadecanoyl, n-C16:0)  (cytosol)
   Genes: QA9_RS13945

48. 1-hexadecanoyl-sn-glycerol 3-phosphate O-acyltransferase (n-C16:0) (AGPAT160), EC 2.3.1.51
   1-hexadecanoyl-sn-glycerol 3-phosphate + Palmitoyl-ACP (n-C16:0ACP) → acyl carrier protein + 1,2-dihexadecanoyl-sn-glycerol 3-phosphate  (cytosol)
   Genes: QA9_RS12155

49. Lysophospholipase L1 (2-acylglycerophosphotidate, n-C16:0) (LPLIPAL1A160), EC 3.1.1.5
   1-hexadecanoyl-sn-glycerol 3-phosphate + H2O → Glycerol 3-phosphate + H+ + Hexadecanoate (n-C16:0)  (cytosol)
   Genes: QA9_RS04055

50. glycerol-3-phosphate acyltransferase (C16:1) (G3PAT161), EC 2.3.1.15
   Glycerol 3-phosphate + cis-hexadec-9-enoyl-[acyl-carrier protein] (n-C16:1) → 1-hexadec-9-enoyl-sn-glycerol 3-phosphate + acyl carrier protein  (cytosol)
   Genes: unknown gene and QA9_RS13765

51. 1-hexadec-7-enoyl-sn-glycerol 3-phosphate O-acyltransferase (n-C16:1) (AGPAT161), EC 2.3.1.51
   1-hexadec-9-enoyl-sn-glycerol 3-phosphate + cis-hexadec-9-enoyl-[acyl-carrier protein] (n-C16:1) → acyl carrier protein + 1,2-dihexadec-9-enoyl-sn-glycerol 3-phosphate  (cytosol)
   Genes: QA9_RS12155

52. CDP-diacylglycerol synthetase (n-C16:1) (DASYN161), EC 2.7.7.41
   CTP + H+ + 1,2-dihexadec-9-enoyl-sn-glycerol 3-phosphate → CDP-1,2-dihexadec-9-enoylglycerol + Diphosphate  (cytosol)
   Genes: QA9_RS11405

53. Phosphatidylglycerol synthase (n-C16:1) (PGSA161), EC 2.7.8.5
   CDP-1,2-dihexadec-9-enoylglycerol + Glycerol 3-phosphate → CMP + H+ + Phosphatidylglycerophosphate (dihexadec-9-enoyl, n-C16:1)  (cytosol)
   Genes: QA9_RS13945

54. Lysophospholipase L1 (2-acylglycerophosphotidate, n-C16:1) (LPLIPAL1A161), EC 3.1.1.5
   1-hexadec-9-enoyl-sn-glycerol 3-phosphate + H2O → Glycerol 3-phosphate + H+ + Hexadecenoate (n-C16:1)  (cytosol)
   Genes: QA9_RS04055

55. glycerol-3-phosphate acyltransferase (C18:0) (G3PAT180), EC 2.3.1.15
   Glycerol 3-phosphate + Octadecanoyl-ACP (n-C18:0ACP) → 1-octadecanoyl-sn-glycerol 3-phosphate + acyl carrier protein  (cytosol)
   Genes: unknown gene and QA9_RS13765

56. 1-octadecanoyl-sn-glycerol 3-phosphate O-acyltransferase (n-C18:0) (AGPAT180), EC 2.3.1.51
   1-octadecanoyl-sn-glycerol 3-phosphate + Octadecanoyl-ACP (n-C18:0ACP) → acyl carrier protein + 1,2-dioctadecanoyl-sn-glycerol 3-phosphate  (cytosol)
   Genes: QA9_RS12155

57. Phosphatidate phosphatase (n-C18:0) (PAPA180), EC 3.1.3.4
   H2O + 1,2-dioctadecanoyl-sn-glycerol 3-phosphate → 1,2-Diacyl-sn-glycerol (dioctadecanoyl, n-C18:0) + phosphate  (cytosol)

58. diacylglycerol kinase (n-C18:0) (DAGK180), EC 2.7.1.107
   1,2-Diacyl-sn-glycerol (dioctadecanoyl, n-C18:0) + ATP → ADP + H+ + 1,2-dioctadecanoyl-sn-glycerol 3-phosphate  (cytosol)
   Genes: QA9_RS11025

59. Lysophospholipase L1 (2-acylglycerophosphotidate, n-C18:0) (LPLIPAL1A180), EC 3.1.1.5
   1-octadecanoyl-sn-glycerol 3-phosphate + H2O → Glycerol 3-phosphate + H+ + octadecanoate (n-C18:0)  (cytosol)
   Genes: QA9_RS04055

60. glycerol-3-phosphate acyltransferase (C18:1) (G3PAT181), EC 2.3.1.15
   Glycerol 3-phosphate + cis-octadec-11-enoyl-[acyl-carrier protein] (n-C18:1) → 1-octadec-11-enoyl-sn-glycerol 3-phosphate + acyl carrier protein  (cytosol)
   Genes: unknown gene and QA9_RS13765

61. 1-octadec-7-enoyl-sn-glycerol 3-phosphate O-acyltransferase (n-C18:1) (AGPAT181), EC 2.3.1.51
   1-octadec-11-enoyl-sn-glycerol 3-phosphate + cis-octadec-11-enoyl-[acyl-carrier protein] (n-C18:1) → acyl carrier protein + 1,2-dioctadec-11-enoyl-sn-glycerol 3-phosphate  (cytosol)
   Genes: QA9_RS12155

62. CDP-diacylglycerol synthetase (n-C18:1) (DASYN181), EC 2.7.7.41
   CTP + H+ + 1,2-dioctadec-11-enoyl-sn-glycerol 3-phosphate → CDP-1,2-dioctadec-11-enoylglycerol + Diphosphate  (cytosol)
   Genes: QA9_RS11405

63. Phosphatidylglycerol synthase (n-C18:1) (PGSA181), EC 2.7.8.5
   CDP-1,2-dioctadec-11-enoylglycerol + Glycerol 3-phosphate → CMP + H+ + Phosphatidylglycerophosphate (dioctadec-11-enoyl, n-C18:1)  (cytosol)
   Genes: QA9_RS13945

64. Lysophospholipase L1 (2-acylglycerophosphotidate, n-C18:1) (LPLIPAL1A181), EC 3.1.1.5
   1-octadec-11-enoyl-sn-glycerol 3-phosphate + H2O → Glycerol 3-phosphate + H+ + octadecenoate (n-C18:1)  (cytosol)
   Genes: QA9_RS04055

65. anteisopentadecanoyl-glycerol-3-phosphate O-acyltransferase (G3PATAI15), EC 2.3.1.15
   fa4coa,Anteiso-C15:0 CoA Anteisopentadecanoyl-CoA + Glycerol 3-phosphate + H+ → 1-anteisopentadecanoyl-sn-glycerol 3-phosphate (12-methyl-tetradecanoyl, anteiso-C15) + CoA  (cytosol)
   Genes: unknown gene and QA9_RS13765

66. anteisopentadecanoyl-1-acylglycerol-3-phosphate O-acyltransferase (ACOAAGPATAI15), EC 2.3.1.51
   1-anteisopentadecanoyl-sn-glycerol 3-phosphate (12-methyl-tetradecanoyl, anteiso-C15) + fa4coa,Anteiso-C15:0 CoA Anteisopentadecanoyl-CoA → CoA + H+ + 1,2-dianteisopentadecanoyl-sn-glycerol 3-phosphate (12-methyl-tetradecanoyl, anteiso-C15)  (cytosol)
   Genes: QA9_RS12155

67. anteisopentadecanoyl-phosphatidate cytidylyltransferase (DASYNAI15), EC 2.7.7.41
   CTP + H+ + 1,2-dianteisopentadecanoyl-sn-glycerol 3-phosphate (12-methyl-tetradecanoyl, anteiso-C15) → CDP-1,2-dianteisopentadecanoylglycerol (12-methyl-tetradecanoyl, anteiso-C15) + Diphosphate  (cytosol)
   Genes: QA9_RS11405

68. anteisopentadecanoyl-CDPdiacylglycerolsn-glycerol-3-phosphate 3-phosphatidyltransferase (PGSAAI15), EC 2.7.8.5
   CDP-1,2-dianteisopentadecanoylglycerol (12-methyl-tetradecanoyl, anteiso-C15) + Glycerol 3-phosphate → CMP + H+ + Phosphatidylglycerophosphate (12-methyl-tetradecanoyl, anteiso-C15)  (cytosol)
   Genes: QA9_RS13945

69. anteisoheptadecanoyl-glycerol-3-phosphate O-acyltransferase (G3PATAI17), EC 2.3.1.15
   fa12coa,Anteiso-C17:0 CoA Anteisoheptadecanoyl-CoA + Glycerol 3-phosphate → 1-anteisoheptadecanoyl-sn-glycerol 3-phosphate (14-methyl-hexadecanoyl, anteiso-C17) + CoA  (cytosol)
   Genes: QA9_RS13765 and unknown gene

70. anteisoheptadecanoyl-1-acylglycerol-3-phosphate O-acyltransferase (ACOAAGPATAI17), EC 2.3.1.51
   1-anteisoheptadecanoyl-sn-glycerol 3-phosphate (14-methyl-hexadecanoyl, anteiso-C17) + fa12coa,Anteiso-C17:0 CoA Anteisoheptadecanoyl-CoA → CoA + 1,2-dianteisoheptadecanoyl-sn-glycerol 3-phosphate (14-methyl-hexadecanoyl, anteiso-C17)  (cytosol)
   Genes: QA9_RS12155

71. anteisoheptadecanoyl-phosphatidate cytidylyltransferase (DASYNAI17), EC 2.7.7.41
   CTP + H+ + 1,2-dianteisoheptadecanoyl-sn-glycerol 3-phosphate (14-methyl-hexadecanoyl, anteiso-C17) → CDP-1,2-dianteisoheptadecanoylglycerol (14-methyl-hexadecanoyl, anteiso-C17) + Diphosphate  (cytosol)
   Genes: QA9_RS11405

72. anteisoheptadecanoyl-CDPdiacylglycerolsn-glycerol-3-phosphate 3-phosphatidyltransferase (PGSAAI17), EC 2.7.8.5
   CDP-1,2-dianteisoheptadecanoylglycerol (14-methyl-hexadecanoyl, anteiso-C17) + Glycerol 3-phosphate → CMP + H+ + Phosphatidylglycerophosphate (14-methyl-hexadecanoyl, anteiso-C17)  (cytosol)
   Genes: QA9_RS13945

73. anteisoheptadecanoyl-Phosphatidylglycerophosphate phosphohydrolase (PGPPAI17), EC 3.1.3.27
   H2O + Phosphatidylglycerophosphate (14-methyl-hexadecanoyl, anteiso-C17) → Phosphatidylglycerol (14-methyl-hexadecanoyl, anteiso-C17) + phosphate  (cytosol)

74. anteisoheptadecanoyl-CDPdiacylglycerol-serine O-phosphatidyltransferase (PSSAAI17), EC 2.7.8.8
   CDP-1,2-dianteisoheptadecanoylglycerol (14-methyl-hexadecanoyl, anteiso-C17) + L-serine → CMP + H+ + Phosphatidylserine (14-methyl-hexadecanoyl, anteiso-C17)  (cytosol)

75. anteisoheptadecanoyl-phosphatidylserine decarboxylase (PSDAI17), EC 4.1.1.65
   H+ + Phosphatidylserine (14-methyl-hexadecanoyl, anteiso-C17) → CO2 + Phosphatidylethanolamine (14-methyl-hexadecanoyl, anteiso-C17)  (cytosol)

76. anteisoheptadecanoyl-phosphatidic acid phosphatase (PAAI17P), EC 3.1.3.4
   H2O + 1,2-dianteisoheptadecanoyl-sn-glycerol 3-phosphate (14-methyl-hexadecanoyl, anteiso-C17) → 1,2-Dianteisoheptadecanoyl-sn-glycerol + phosphate  (cytosol)

77. anteisoheptadecanoyl-UDP-glucosyltransferase (monoglucosyl) (AIHDUDPMG)
   1,2-Dianteisoheptadecanoyl-sn-glycerol + UDPglucose ⇌ H+ + Monoglucosyl-1,2 dianteisoheptadecanoylglycerol + UDP  (cytosol)

78. anteisoheptadecanoyl-UDP-glucosyltransferase (diglucosyl) (AIHDUPDG)
   Monoglucosyl-1,2 dianteisoheptadecanoylglycerol + UDPglucose ⇌ Diglucosyl-1,2 dianteisoheptadecanoylglycerol + H+ + UDP  (cytosol)

79. anteisoheptadecanoyl-Diacylglycerol kinase (IAHDGK), EC 2.7.1.107
   1,2-Dianteisoheptadecanoyl-sn-glycerol + ATP → ADP + H+ + 1,2-dianteisoheptadecanoyl-sn-glycerol 3-phosphate (14-methyl-hexadecanoyl, anteiso-C17)  (cytosol)
   Genes: QA9_RS11025

80. isotetradecanoyl-glycerol-3-phosphate O-acyltransferase (G3PATI14), EC 2.3.1.15
   Glycerol 3-phosphate + H+ + fa1coa,Iso-C14:0 CoA Isotetradecanoyl-CoA → 1-isotetradecanoyl-sn-glycerol 3-phosphate (12-methyl-tridecanoyl, iso-C14) + CoA  (cytosol)
   Genes: QA9_RS13765 and unknown gene

81. isotetradecanoyl-1-acylglycerol-3-phosphate O-acyltransferase (ACOAAGPATI14), EC 2.3.1.51
   1-isotetradecanoyl-sn-glycerol 3-phosphate (12-methyl-tridecanoyl, iso-C14) + fa1coa,Iso-C14:0 CoA Isotetradecanoyl-CoA → CoA + H+ + 1,2-diisotetradecanoyl-sn-glycerol 3-phosphate (12-methyl-tridecanoyl, iso-C14)  (cytosol)
   Genes: QA9_RS12155

82. isotetradecanoyl-phosphatidate cytidylyltransferase (DASYNI14), EC 2.7.7.41
   CTP + H+ + 1,2-diisotetradecanoyl-sn-glycerol 3-phosphate (12-methyl-tridecanoyl, iso-C14) → CDP-1,2-diisotetradecanoylglycerol (12-methyl-tridecanoyl, iso-C14) + Diphosphate  (cytosol)
   Genes: QA9_RS11405

83. isotetradecanoyl-CDPdiacylglycerolsn-glycerol-3-phosphate 3-phosphatidyltransferase (PGSAI14), EC 2.7.8.5
   CDP-1,2-diisotetradecanoylglycerol (12-methyl-tridecanoyl, iso-C14) + Glycerol 3-phosphate → CMP + H+ + Phosphatidylglycerophosphate (12-methyltridecanoyl, iso-C14)  (cytosol)
   Genes: QA9_RS13945

84. isopentadecanoyl-glycerol-3-phosphate O-acyltransferase (G3PATI15), EC 2.3.1.15
   Glycerol 3-phosphate + H+ + fa3coa,Iso-C15:0 CoA Isopentadecanoyl-CoA → 1-isopentadecanoyl-sn-glycerol 3-phosphate (13-methyl-tetradecanoyl, iso-C15) + CoA  (cytosol)
   Genes: QA9_RS13765 and unknown gene

85. isopentadecanoyl-1-acylglycerol-3-phosphate O-acyltransferase (ACOAAGPATI15), EC 2.3.1.51
   1-isopentadecanoyl-sn-glycerol 3-phosphate (13-methyl-tetradecanoyl, iso-C15) + fa3coa,Iso-C15:0 CoA Isopentadecanoyl-CoA → CoA + H+ + 1,2-diisopentadecanoyl-sn-glycerol 3-phosphate (13-methyl-tetradecanoyl, iso-C15)  (cytosol)
   Genes: QA9_RS12155

86. isopentadecanoyl-phosphatidate cytidylyltransferase (DASYNI15), EC 2.7.7.41
   CTP + H+ + 1,2-diisopentadecanoyl-sn-glycerol 3-phosphate (13-methyl-tetradecanoyl, iso-C15) → CDP-1,2-diisopentadecanoylglycerol (13-methyl-tetradecanoyl, iso-C15) + Diphosphate  (cytosol)
   Genes: QA9_RS11405

87. isopentadecanoyl-CDPdiacylglycerolsn-glycerol-3-phosphate 3-phosphatidyltransferase (PGSAI15), EC 2.7.8.5
   CDP-1,2-diisopentadecanoylglycerol (13-methyl-tetradecanoyl, iso-C15) + Glycerol 3-phosphate → CMP + H+ + Phosphatidylglycerophosphate (13-methyltetradecanoyl, iso-C15)  (cytosol)
   Genes: QA9_RS13945

88. isohexadecanoyl-glycerol-3-phosphate O-acyltransferase (G3PATI16), EC 2.3.1.15
   Glycerol 3-phosphate + H+ + fa6coa,Iso-C16:0 CoA Isohexadecanoyl-CoA → 1-isohexadecanoyl-sn-glycerol 3-phosphate (14-methyl-pentadecanoyl, iso-C16) + CoA  (cytosol)
   Genes: QA9_RS13765 and unknown gene

89. isohexadecanoyl-1-acylglycerol-3-phosphate O-acyltransferase (ACOAAGPATI16), EC 2.3.1.51
   1-isohexadecanoyl-sn-glycerol 3-phosphate (14-methyl-pentadecanoyl, iso-C16) + fa6coa,Iso-C16:0 CoA Isohexadecanoyl-CoA → CoA + H+ + 1,2-diisohexadecanoyl-sn-glycerol 3-phosphate (14-methyl-pentadecanoyl, iso-C16)  (cytosol)
   Genes: QA9_RS12155

90. isohexadecanoyl-phosphatidate cytidylyltransferase (DASYNI16), EC 2.7.7.41
   CTP + H+ + 1,2-diisohexadecanoyl-sn-glycerol 3-phosphate (14-methyl-pentadecanoyl, iso-C16) → CDP-1,2-diisohexadecanoylglycerol (14-methyl-pentadecanoyl, iso-C16) + Diphosphate  (cytosol)
   Genes: QA9_RS11405

91. isohexadecanoyl-CDPdiacylglycerolsn-glycerol-3-phosphate 3-phosphatidyltransferase (PGSAI16), EC 2.7.8.5
   CDP-1,2-diisohexadecanoylglycerol (14-methyl-pentadecanoyl, iso-C16) + Glycerol 3-phosphate → CMP + H+ + Phosphatidylglycerophosphate (14-methylpentadecanoyl, iso-C16)  (cytosol)
   Genes: QA9_RS13945

92. isoheptadecanoyl-glycerol-3-phosphate O-acyltransferase (G3PATI17), EC 2.3.1.15
   Glycerol 3-phosphate + fa11coa, Iso-C17:0 CoA Isoheptadecanoyl-CoA → 1-isoheptadecanoyl-sn-glycerol 3-phosphate (15-methyl-hexadecanoyl, iso-C17) + CoA  (cytosol)
   Genes: QA9_RS13765 and unknown gene

93. isoheptadecanoyl-1-acylglycerol-3-phosphate O-acyltransferase (ACOAAGPATI17), EC 2.3.1.51
   1-isoheptadecanoyl-sn-glycerol 3-phosphate (15-methyl-hexadecanoyl, iso-C17) + fa11coa, Iso-C17:0 CoA Isoheptadecanoyl-CoA → CoA + 1,2-diisoheptadecanoyl-sn-glycerol 3-phosphate (15-methyl-hexadecanoyl, iso-C17)  (cytosol)
   Genes: QA9_RS12155

94. isoheptadecanoyl-phosphatidate cytidylyltransferase (DASYNI17), EC 2.7.7.41
   CTP + H+ + 1,2-diisoheptadecanoyl-sn-glycerol 3-phosphate (15-methyl-hexadecanoyl, iso-C17) → CDP-1,2-diisoheptadecanoylglycerol (15-methyl-hexadecanoyl, iso-C17) + Diphosphate  (cytosol)
   Genes: QA9_RS11405

95. isoheptadecanoyl-CDPdiacylglycerolsn-glycerol-3-phosphate 3-phosphatidyltransferase (PGSAI17), EC 2.7.8.5
   CDP-1,2-diisoheptadecanoylglycerol (15-methyl-hexadecanoyl, iso-C17) + Glycerol 3-phosphate → CMP + H+ + Phosphatidylglycerophosphate (15-methyl-hexadecanoyl, iso-C17)  (cytosol)
   Genes: QA9_RS13945

96. isoheptadecanoyl-Phosphatidylglycerophosphate phosphohydrolase (PGPPI17), EC 3.1.3.27
   H2O + Phosphatidylglycerophosphate (15-methyl-hexadecanoyl, iso-C17) → Phosphatidylglycerol (15-methyl-hexadecanoyl, iso-C17) + phosphate  (cytosol)

97. isoheptadecanoyl-CDPdiacylglycerol-serine O-phosphatidyltransferase (PSSAI17), EC 2.7.8.8
   CDP-1,2-diisoheptadecanoylglycerol (15-methyl-hexadecanoyl, iso-C17) + L-serine → CMP + H+ + Phosphatidylserine (15-methyl-hexadecanoyl, iso-C17)  (cytosol)

98. isoheptadecanoyl-phosphatidylserine decarboxylase (PSDI17), EC 4.1.1.65
   H+ + Phosphatidylserine (15-methyl-hexadecanoyl, iso-C17) → CO2 + Phosphatidylethanolamine (15-methyl-hexadecanoyl, iso-C17)  (cytosol)

99. isoheptadecanoyl-phosphatidic acid phosphatase (PAI17P), EC 3.1.3.4
   H2O + 1,2-diisoheptadecanoyl-sn-glycerol 3-phosphate (15-methyl-hexadecanoyl, iso-C17) → 1,2-Diisoheptadecanoyl-sn-glycerol + phosphate  (cytosol)

100. isoheptadecanoyl-Diacylglycerol kinase (IHDGK), EC 2.7.1.107
   1,2-Diisoheptadecanoyl-sn-glycerol + ATP → ADP + H+ + 1,2-diisoheptadecanoyl-sn-glycerol 3-phosphate (15-methyl-hexadecanoyl, iso-C17)  (cytosol)
   Genes: QA9_RS11025

101. glycerol-3-phosphate cytidylyltransferase (G3PCT), EC 2.7.7.39
   CTP + Glycerol 3-phosphate + H+ → CDPglycerol + Diphosphate  (cytosol)
   Genes: QA9_RS15555

102. Glycerol-3-Phosphate Dehydrogenase (NAD) (G3PD1), EC 1.1.1.94
   Glycerol 3-phosphate + NAD+ ⇌ Dihydroxyacetone phosphate + H+ + NADH  (cytosol)
   Genes: QA9_RS08935

103. Alkaline Phosphatase (ALKP), EC 3.1.3.1
   Dihydroxyacetone phosphate + H2O → glycerone + phosphate  (cytosol)
   Genes: QA9_RS13145

104. glycerol-3-phosphate dehydrogenase (NADP) (G3PD2), EC 1.1.1.94
   Glycerol 3-phosphate + NADP+ → Dihydroxyacetone phosphate + H+ + NADPH  (cytosol)
   Genes: QA9_RS08935

105. glycerol 3 phosphate oxidase (G3PO), EC 1.1.3.21
   Glycerol 3-phosphate + O2 → Dihydroxyacetone phosphate + Hydrogen peroxide  (cytosol)
   Genes: QA9_RS09485

106. Phosphatidylserine syntase (n-C18:0) (PSSA180), EC 2.7.8.8
   CDP-1,2-dioctadecanoylglycerol + L-serine → CMP + H+ + phosphatidylserine (dioctadecanoyl, n-C18:0)  (cytosol)

107. Phosphatidylserine decarboxylase (n-C18:0) (PSD180), EC 4.1.1.65
   H+ + phosphatidylserine (dioctadecanoyl, n-C18:0) → CO2 + phosphatidylethanolamine (dioctadecanoyl, n-C18:0)  (cytosol)

108. apolipoprotein N acyl transferase (APAT), EC 2.3.1.-
   Acetyl-CoA + H2O + 2,3,4,5-Tetrahydrodipicolinate ⇌ N Acetyl L 2 amino 6 oxopimelate + CoA  (cytosol)
   Genes: 1151207.3.1543.peg

109. diacylglycerol kinase (n-C12:0) (DAGK120), EC 2.7.1.107
   1,2-Diacyl-sn-glycerol (didodecanoyl, n-C12:0) + ATP → ADP + H+ + 1,2-didodecanoyl-sn-glycerol 3-phosphate  (cytosol)
   Genes: QA9_RS11025

110. diacylglycerol kinase (n-C14:0) (DAGK140), EC 2.7.1.107
   1,2-Diacyl-sn-glycerol (ditetradecanoyl, n-C14:0) + ATP → ADP + H+ + 1,2-ditetradecanoyl-sn-glycerol 3-phosphate  (cytosol)
   Genes: QA9_RS11025

111. diacylglycerol kinase (n-C14:1) (DAGK141), EC 2.7.1.107
   1,2-Diacyl-sn-glycerol (ditetradec-7-enoyl, n-C14:1) + ATP → ADP + H+ + 1,2-ditetradec-7-enoyl-sn-glycerol 3-phosphate  (cytosol)
   Genes: QA9_RS11025

112. diacylglycerol kinase (n-C16:0) (DAGK160), EC 2.7.1.107
   1,2-Diacyl-sn-glycerol (dihexadecanoyl, n-C16:0) + ATP → ADP + H+ + 1,2-dihexadecanoyl-sn-glycerol 3-phosphate  (cytosol)
   Genes: QA9_RS11025

113. diacylglycerol kinase (n-C16:1) (DAGK161), EC 2.7.1.107
   1,2-Diacyl-sn-glycerol (dihexadec-9-enoyl, n-C16:1) + ATP → ADP + H+ + 1,2-dihexadec-9-enoyl-sn-glycerol 3-phosphate  (cytosol)
   Genes: QA9_RS11025

114. diacylglycerol kinase (n-C18:1) (DAGK181), EC 2.7.1.107
   1,2-Diacyl-sn-glycerol (dioctadec-11-enoyl, n-C18:1) + ATP → ADP + H+ + 1,2-dioctadec-11-enoyl-sn-glycerol 3-phosphate  (cytosol)
   Genes: QA9_RS11025

115. Glycerophosphodiester Phosphodiesterase (Glycerophosphocholine) (GPDDA1), EC 3.1.4.2, 3.1.4.46
   sn-Glycero-3-phosphocholine + H2O → Choline + Glycerol 3-phosphate + H+  (cytosol)
   Genes: QA9_RS09380 or QA9_RS06980 or QA9_RS10305

116. anteisopentadecanoyl-Diacylglycerol kinase (IAPDGK), EC 2.7.1.107
   1,2-Dianteisopentadecanoyl-sn-glycerol + ATP → ADP + H+ + 1,2-dianteisopentadecanoyl-sn-glycerol 3-phosphate (12-methyl-tetradecanoyl, anteiso-C15)  (cytosol)
   Genes: QA9_RS11025

117. isohexadecanoyl-Diacylglycerol kinase (IHXDGK), EC 2.7.1.107
   1,2-Diisohexadecanoyl-sn-glycerol + ATP → ADP + H+ + 1,2-diisohexadecanoyl-sn-glycerol 3-phosphate (14-methyl-pentadecanoyl, iso-C16)  (cytosol)
   Genes: QA9_RS11025

118. isopentadecanoyl-Diacylglycerol kinase (IPDGK), EC 2.7.1.107
   1,2-Diisopentadecanoyl-sn-glycerol + ATP → ADP + H+ + 1,2-diisopentadecanoyl-sn-glycerol 3-phosphate (13-methyl-tetradecanoyl, iso-C15)  (cytosol)
   Genes: QA9_RS11025

119. isotetradecanoyl-Diacylglycerol kinase (ITDGK), EC 2.7.1.107
   1,2-Diisotetradecanoyl-sn-glycerol + ATP → ADP + H+ + 1,2-diisotetradecanoyl-sn-glycerol 3-phosphate (12-methyl-tridecanoyl, iso-C14)  (cytosol)
   Genes: QA9_RS11025

120. Lysophospholipase L1 (2-acylglycerophosphoethanolamine, n-C12:0) (LPLIPAL1E120), EC 3.1.1.5
   1-Acyl-sn-glycero-3-phosphoethanolamine (n-C12:0) + H2O → laurate + sn-Glycero-3-phosphoethanolamine + H+  (cytosol)
   Genes: QA9_RS04055

121. Glycerophosphodiester phosphodiesterase (Glycerophosphoethanolamine) (GPDDA2), EC 3.1.4.46
   sn-Glycero-3-phosphoethanolamine + H2O → Ethanolamine + Glycerol 3-phosphate + H+  (cytosol)
   Genes: QA9_RS06980 or QA9_RS10305 or QA9_RS09380

122. Lysophospholipase L1 (2-acylglycerophosphoethanolamine, n-C14:0) (LPLIPAL1E140), EC 3.1.1.5
   1-Acyl-sn-glycero-3-phosphoethanolamine (n-C14:0) + H2O → sn-Glycero-3-phosphoethanolamine + H+ + tetradecanoate (n-C14:0)  (cytosol)
   Genes: QA9_RS04055

123. Lysophospholipase L1 (2-acylglycerophosphoethanolamine, n-C14:1) (LPLIPAL1E141), EC 3.1.1.5
   1-Acyl-sn-glycero-3-phosphoethanolamine (n-C14:1) + H2O → sn-Glycero-3-phosphoethanolamine + H+ + tetradecenoate (n-C14:1)  (cytosol)
   Genes: QA9_RS04055

124. Lysophospholipase L1 (2-acylglycerophosphoethanolamine, n-C16:0) (LPLIPAL1E160), EC 3.1.1.5
   1-Acyl-sn-glycero-3-phosphoethanolamine (n-C16:0) + H2O → sn-Glycero-3-phosphoethanolamine + H+ + Hexadecanoate (n-C16:0)  (cytosol)
   Genes: QA9_RS04055

125. Lysophospholipase L1 (2-acylglycerophosphoethanolamine, n-C16:1) (LPLIPAL1E161), EC 3.1.1.5
   1-Acyl-sn-glycero-3-phosphoethanolamine (n-C16:1) + H2O → sn-Glycero-3-phosphoethanolamine + H+ + Hexadecenoate (n-C16:1)  (cytosol)
   Genes: QA9_RS04055

126. Lysophospholipase L1 (2-acylglycerophosphoethanolamine, n-C18:0) (LPLIPAL1E180), EC 3.1.1.5
   1-Acyl-sn-glycero-3-phosphoethanolamine (n-C18:0) + H2O → sn-Glycero-3-phosphoethanolamine + H+ + octadecanoate (n-C18:0)  (cytosol)
   Genes: QA9_RS04055

127. Lysophospholipase L1 (2-acylglycerophosphoethanolamine, n-C18:1) (LPLIPAL1E181), EC 3.1.1.5
   1-Acyl-sn-glycero-3-phosphoethanolamine (n-C18:1) + H2O → sn-Glycero-3-phosphoethanolamine + H+ + octadecenoate (n-C18:1)  (cytosol)
   Genes: QA9_RS04055

128. Lysophospholipase L1 (2-acylglycerophosphoglycerol, n-C12:0) (LPLIPAL1G120), EC 3.1.1.5
   1-Acyl-sn-glycero-3-phosphoglycerol (n-C12:0) + H2O → laurate + Glycerophosphoglycerol + H+  (cytosol)
   Genes: QA9_RS04055

129. Glycerophosphodiester phosphodiesterase (Glycerophosphoglycerol) (GPDDA4), EC 3.1.4.46
   Glycerophosphoglycerol + H2O → Glycerol 3-phosphate + Glycerol + H+  (cytosol)
   Genes: QA9_RS09380 or QA9_RS10305 or QA9_RS06980

130. Lysophospholipase L1 (2-acylglycerophosphoglycerol, n-C14:0) (LPLIPAL1G140), EC 3.1.1.5
   1-Acyl-sn-glycero-3-phosphoglycerol (n-C14:0) + H2O → Glycerophosphoglycerol + H+ + tetradecanoate (n-C14:0)  (cytosol)
   Genes: QA9_RS04055

131. Lysophospholipase L1 (2-acylglycerophosphoglycerol, n-C14:1) (LPLIPAL1G141), EC 3.1.1.5
   1-Acyl-sn-glycero-3-phosphoglycerol (n-C14:1) + H2O → Glycerophosphoglycerol + H+ + tetradecenoate (n-C14:1)  (cytosol)
   Genes: QA9_RS04055

132. Lysophospholipase L1 (2-acylglycerophosphoglycerol, n-C16:0) (LPLIPAL1G160), EC 3.1.1.5
   1-Acyl-sn-glycero-3-phosphoglycerol (n-C16:0) + H2O → Glycerophosphoglycerol + H+ + Hexadecanoate (n-C16:0)  (cytosol)
   Genes: QA9_RS04055

133. Lysophospholipase L1 (2-acylglycerophosphoglycerol, n-C16:1) (LPLIPAL1G161), EC 3.1.1.5
   1-Acyl-sn-glycero-3-phosphoglycerol (n-C16:1) + H2O → Glycerophosphoglycerol + H+ + Hexadecenoate (n-C16:1)  (cytosol)
   Genes: QA9_RS04055

134. Lysophospholipase L1 (2-acylglycerophosphoglycerol, n-C18:0) (LPLIPAL1G180), EC 3.1.1.5
   1-Acyl-sn-glycero-3-phosphoglycerol (n-C18:0) + H2O → Glycerophosphoglycerol + H+ + octadecanoate (n-C18:0)  (cytosol)
   Genes: QA9_RS04055

135. Lysophospholipase L1 (2-acylglycerophosphoglycerol, n-C18:1) (LPLIPAL1G181), EC 3.1.1.5
   1-Acyl-sn-glycero-3-phosphoglycerol (n-C18:1) + H2O → Glycerophosphoglycerol + H+ + octadecenoate (n-C18:1)  (cytosol)
   Genes: QA9_RS04055

136. Lysophospholipase L2 (2-acylglycerophosphotidate, n-C12:0) (LPLIPAL2A120), EC 3.1.1.5
   2-dodecanoyl-sn-glycerol 3-phosphate + H2O → laurate + Glycerol 3-phosphate + 2 H+  (cytosol)
   Genes: QA9_RS04055

137. Lysophospholipase L2 (2-acylglycerophosphotidate, n-C14:0) (LPLIPAL2A140), EC 3.1.1.5
   2-tetradecanoyl-sn-glycerol 3-phosphate + H2O → Glycerol 3-phosphate + 2 H+ + tetradecanoate (n-C14:0)  (cytosol)
   Genes: QA9_RS04055

138. Lysophospholipase L2 (2-acylglycerophosphotidate, n-C14:1) (LPLIPAL2A141), EC 3.1.1.5
   2-tetradec-7-enoyl-sn-glycerol 3-phosphate + H2O → Glycerol 3-phosphate + 2 H+ + tetradecenoate (n-C14:1)  (cytosol)
   Genes: QA9_RS04055

139. Lysophospholipase L2 (2-acylglycerophosphotidate, n-C16:0) (LPLIPAL2A160), EC 3.1.1.5
   2-hexadecanoyl-sn-glycerol 3-phosphate + H2O → Glycerol 3-phosphate + 2 H+ + Hexadecanoate (n-C16:0)  (cytosol)
   Genes: QA9_RS04055

140. Lysophospholipase L2 (2-acylglycerophosphotidate, n-C16:1) (LPLIPAL2A161), EC 3.1.1.5
   2-hexadec-9-enoyl-sn-glycerol 3-phosphate + H2O → Glycerol 3-phosphate + 2 H+ + Hexadecenoate (n-C16:1)  (cytosol)
   Genes: QA9_RS04055

141. Lysophospholipase L2 (2-acylglycerophosphotidate, n-C18:0) (LPLIPAL2A180), EC 3.1.1.5
   2-octadecanoyl-sn-glycerol 3-phosphate + H2O → Glycerol 3-phosphate + 2 H+ + octadecanoate (n-C18:0)  (cytosol)
   Genes: QA9_RS04055

142. Lysophospholipase L2 (2-acylglycerophosphotidate, n-C18:1) (LPLIPAL2A181), EC 3.1.1.5
   2-octadec-11-enoyl-sn-glycerol 3-phosphate + H2O → Glycerol 3-phosphate + 2 H+ + octadecenoate (n-C18:1)  (cytosol)
   Genes: QA9_RS04055

143. Lysophospholipase L2 (2-acylglycerophosphoethanolamine, n-C12:0) (LPLIPAL2E120), EC 3.1.1.5
   2-Acyl-sn-glycero-3-phosphoethanolamine (n-C12:0) + H2O → laurate + sn-Glycero-3-phosphoethanolamine + H+  (cytosol)
   Genes: QA9_RS04055

144. Lysophospholipase L2 (2-acylglycerophosphoethanolamine, n-C14:0) (LPLIPAL2E140), EC 3.1.1.5
   2-Acyl-sn-glycero-3-phosphoethanolamine (n-C14:0) + H2O → sn-Glycero-3-phosphoethanolamine + H+ + tetradecanoate (n-C14:0)  (cytosol)
   Genes: QA9_RS04055

145. Lysophospholipase L2 (2-acylglycerophosphoethanolamine, n-C14:1) (LPLIPAL2E141), EC 3.1.1.5
   2-Acyl-sn-glycero-3-phosphoethanolamine (n-C14:1) + H2O → sn-Glycero-3-phosphoethanolamine + H+ + tetradecenoate (n-C14:1)  (cytosol)
   Genes: QA9_RS04055

146. Lysophospholipase L2 (2-acylglycerophosphoethanolamine, n-C16:0) (LPLIPAL2E160), EC 3.1.1.5
   2-Acyl-sn-glycero-3-phosphoethanolamine (n-C16:0) + H2O → sn-Glycero-3-phosphoethanolamine + H+ + Hexadecanoate (n-C16:0)  (cytosol)
   Genes: QA9_RS04055

147. Lysophospholipase L2 (2-acylglycerophosphoethanolamine, n-C16:1) (LPLIPAL2E161), EC 3.1.1.5
   2-Acyl-sn-glycero-3-phosphoethanolamine (n-C16:1) + H2O → sn-Glycero-3-phosphoethanolamine + H+ + Hexadecenoate (n-C16:1)  (cytosol)
   Genes: QA9_RS04055

148. Lysophospholipase L2 (2-acylglycerophosphoethanolamine, n-C18:0) (LPLIPAL2E180), EC 3.1.1.5
   2-Acyl-sn-glycero-3-phosphoethanolamine (n-C18:0) + H2O → sn-Glycero-3-phosphoethanolamine + H+ + octadecanoate (n-C18:0)  (cytosol)
   Genes: QA9_RS04055

149. Lysophospholipase L2 (2-acylglycerophosphoethanolamine, n-C18:1) (LPLIPAL2E181), EC 3.1.1.5
   2-Acyl-sn-glycero-3-phosphoethanolamine (n-C18:1) + H2O → sn-Glycero-3-phosphoethanolamine + H+ + octadecenoate (n-C18:1)  (cytosol)
   Genes: QA9_RS04055

150. Lysophospholipase L2 (2-acylglycerophosphoglycerol, n-C12:0) (LPLIPAL2G120), EC 3.1.1.5
   2-Acyl-sn-glycero-3-phosphoglycerol (n-C12:0) + H2O → laurate + Glycerophosphoglycerol + H+  (cytosol)
   Genes: QA9_RS04055

151. Lysophospholipase L2 (2-acylglycerophosphoglycerol, n-C14:0) (LPLIPAL2G140), EC 3.1.1.5
   2-Acyl-sn-glycero-3-phosphoglycerol (n-C14:0) + H2O → Glycerophosphoglycerol + H+ + tetradecanoate (n-C14:0)  (cytosol)
   Genes: QA9_RS04055

152. Lysophospholipase L2 (2-acylglycerophosphoglycerol, n-C14:1) (LPLIPAL2G141), EC 3.1.1.5
   2-Acyl-sn-glycero-3-phosphoglycerol (n-C14:1) + H2O → Glycerophosphoglycerol + H+ + tetradecenoate (n-C14:1)  (cytosol)
   Genes: QA9_RS04055

153. Lysophospholipase L2 (2-acylglycerophosphoglycerol, n-C16:0) (LPLIPAL2G160), EC 3.1.1.5
   2-Acyl-sn-glycero-3-phosphoglycerol (n-C16:0) + H2O → Glycerophosphoglycerol + H+ + Hexadecanoate (n-C16:0)  (cytosol)
   Genes: QA9_RS04055

154. Lysophospholipase L2 (2-acylglycerophosphoglycerol, n-C16:1) (LPLIPAL2G161), EC 3.1.1.5
   2-Acyl-sn-glycero-3-phosphoglycerol (n-C16:1) + H2O → Glycerophosphoglycerol + H+ + Hexadecenoate (n-C16:1)  (cytosol)
   Genes: QA9_RS04055

155. Lysophospholipase L2 (2-acylglycerophosphoglycerol, n-C18:0) (LPLIPAL2G180), EC 3.1.1.5
   2-Acyl-sn-glycero-3-phosphoglycerol (n-C18:0) + H2O → Glycerophosphoglycerol + H+ + octadecanoate (n-C18:0)  (cytosol)
   Genes: QA9_RS04055

156. Lysophospholipase L2 (2-acylglycerophosphoglycerol, n-C18:1) (LPLIPAL2G181), EC 3.1.1.5
   2-Acyl-sn-glycero-3-phosphoglycerol (n-C18:1) + H2O → Glycerophosphoglycerol + H+ + octadecenoate (n-C18:1)  (cytosol)
   Genes: QA9_RS04055

Genes: QA9_RS12780, QA9_RS12155, QA9_RS13145, 1151207.3.1543.peg, QA9_RS06255, QA9_RS17340, QA9_RS11025, QA9_RS11405, QA9_RS13765, QA9_RS15555, QA9_RS08935, QA9_RS09485, QA9_RS07480, QA9_RS13920, QA9_RS16460, QA9_RS09490, QA9_RS09380, QA9_RS06980, QA9_RS10305, QA9_RS04055, QA9_RS13945